# Biosynthesis of secondary metabolites - Yersinia rochesterensis (part 1 of 3)
KEGG pathway ykr01110
Organism: Yersinia rochesterensis (Prokaryotes > Bacteria > Enterobacteria > Yersinia)
Genes are placed on KEGG's reference pathway by orthology. The organism may not use every step.
Class: Pathway map

[Heme biosynthesis, plants and bacteria, glutamate => heme (module M00121, complete in this genome)]
(1) L-Glutamate <=> L-Glutamyl-tRNA(Glu). tRNA(Glu) + L-Glutamate + ATP <=> L-Glutamyl-tRNA(Glu) + Diphosphate + AMP (R05578, EC 6.1.1.17). Catalysed by glutamyl-tRNA synthetase: gltX (CH54_1284).
(2) L-Glutamyl-tRNA(Glu) <=> (S)-4-Amino-5-oxopentanoate. L-Glutamyl-tRNA(Glu) + NADPH + H+ <=> (S)-4-Amino-5-oxopentanoate + tRNA(Glu) + NADP+ (R04109, EC 1.2.1.70). Catalysed by glutamyl-tRNA reductase: hemA (CH54_656).
(3) (S)-4-Amino-5-oxopentanoate <=> 5-Aminolevulinate. 5-Aminolevulinate <=> (S)-4-Amino-5-oxopentanoate (R02272, EC 5.4.3.8). Catalysed by glutamate-1-semialdehyde 2,1-aminomutase: hemL (CH54_1720).
(4) 5-Aminolevulinate <=> Porphobilinogen. 2 5-Aminolevulinate <=> Porphobilinogen + 2 H2O (R00036, EC 4.2.1.24). Catalysed by porphobilinogen synthase: CH54_2847.
(5) Porphobilinogen <=> Hydroxymethylbilane. 4 Porphobilinogen + H2O <=> Hydroxymethylbilane + 4 Ammonia (R00084, EC 2.5.1.61). Catalysed by hydroxymethylbilane synthase: hemC (CH54_2772).
(6) Hydroxymethylbilane <=> Uroporphyrinogen III. Hydroxymethylbilane <=> Uroporphyrinogen III + H2O (R03165, EC 4.2.1.75). Catalysed by uroporphyrinogen-III synthase: CH54_2771.
(7) Uroporphyrinogen III <=> Coproporphyrinogen III. Uroporphyrinogen III <=> Coproporphyrinogen III + 4 CO2 (R03197, EC 4.1.1.37). Catalysed by uroporphyrinogen decarboxylase: hemE (CH54_2890).
(8) Coproporphyrinogen III <=> Protoporphyrinogen IX. Coproporphyrinogen III + Oxygen <=> Protoporphyrinogen IX + 2 CO2 + 2 H2O (R03220, EC 1.3.3.3). Catalysed by coproporphyrinogen III oxidase: CH54_1315. Alternatively: Coproporphyrinogen III + 2 S-Adenosyl-L-methionine <=> Protoporphyrinogen IX + 2 CO2 + 2 L-Methionine + 2 5'-Deoxyadenosine (R06895, EC 1.3.98.3). Catalysed by oxygen-independent coproporphyrinogen III oxidase: hemN (CH54_2563).
(9) Protoporphyrinogen IX <=> Protoporphyrin. Protoporphyrinogen IX + 3 Quinone <=> Protoporphyrin + 3 Hydroquinone (R09489, EC 1.3.5.3). Catalysed by menaquinone-dependent protoporphyrinogen oxidase: CH54_2857.
(10) Protoporphyrin <=> Heme. Protoporphyrin + Fe2+ <=> Heme + 2 H+ (R00310, EC 4.98.1.1). Catalysed by protoporphyrin/coproporphyrin ferrochelatase: hemH (CH54_3732).

[Valine/isoleucine biosynthesis, pyruvate => valine / 2-oxobutanoate => isoleucine (module M00019, complete in this genome)]
(1) Pyruvate <=> (S)-2-Acetolactate. (S)-2-Acetolactate + CO2 <=> 2 Pyruvate (R00226, EC 2.2.1.6). Catalysed by acetolactate synthase I/II/III large subunit: ilvB (CH54_1792), ilvB (CH54_2727), ilvB (CH54_392); acetolactate synthase I/III small subunit: ilvN (CH54_1791), CH54_391; acetolactate synthase II small subunit: CH54_2728.
(2) (S)-2-Acetolactate <=> 3-Hydroxy-3-methyl-2-oxobutanoic acid (R05071, EC 1.1.1.86). Catalysed by ketol-acid reductoisomerase: ilvC (CH54_2733).
(3) 3-Hydroxy-3-methyl-2-oxobutanoic acid <=> (R)-2,3-Dihydroxy-3-methylbutanoate. (R)-2,3-Dihydroxy-3-methylbutanoate + NADP+ <=> 3-Hydroxy-3-methyl-2-oxobutanoic acid + NADPH + H+ (R04440, EC 1.1.1.86). Catalysed by ketol-acid reductoisomerase: ilvC.
- Alternative to steps 2-3: (S)-2-Acetolactate => (R)-2,3-Dihydroxy-3-methylbutanoate. (R)-2,3-Dihydroxy-3-methylbutanoate + NADP+ <=> (S)-2-Acetolactate + NADPH + H+ (R04439, EC 1.1.1.86). Catalysed by ketol-acid reductoisomerase: ilvC.
(4) (R)-2,3-Dihydroxy-3-methylbutanoate <=> 3-Methyl-2-oxobutanoic acid. (R)-2,3-Dihydroxy-3-methylbutanoate <=> 3-Methyl-2-oxobutanoic acid + H2O (R04441, EC 4.2.1.9). Catalysed by dihydroxy-acid dehydratase: ilvD (CH54_2730).
(5) 3-Methyl-2-oxobutanoic acid <=> L-Valine. L-Valine + 2-Oxoglutarate <=> 3-Methyl-2-oxobutanoic acid + L-Glutamate (R01214, EC 2.6.1.42). Catalysed by branched-chain amino acid aminotransferase: ilvE (CH54_2729).
(6) New starting compound: 2-Oxobutanoate <=> (S)-2-Aceto-2-hydroxybutanoate. Pyruvate + 2-Oxobutanoate <=> (S)-2-Aceto-2-hydroxybutanoate + CO2 (R08648, EC 2.2.1.6). Catalysed by acetolactate synthase I/II/III large subunit: ilvB; acetolactate synthase I/III small subunit: ilvN, CH54_391; acetolactate synthase II small subunit: CH54_2728.
(7) (S)-2-Aceto-2-hydroxybutanoate <=> (R)-3-Hydroxy-3-methyl-2-oxopentanoate (R05069, EC 1.1.1.86). Catalysed by ketol-acid reductoisomerase: ilvC.
(8) (R)-3-Hydroxy-3-methyl-2-oxopentanoate <=> (R)-2,3-Dihydroxy-3-methylpentanoate. (R)-2,3-Dihydroxy-3-methylpentanoate + NADP+ <=> (R)-3-Hydroxy-3-methyl-2-oxopentanoate + NADPH + H+ (R05068, EC 1.1.1.86). Catalysed by ketol-acid reductoisomerase: ilvC.
(9) (R)-2,3-Dihydroxy-3-methylpentanoate <=> (S)-3-Methyl-2-oxopentanoic acid. (R)-2,3-Dihydroxy-3-methylpentanoate <=> (S)-3-Methyl-2-oxopentanoic acid + H2O (R05070, EC 4.2.1.9). Catalysed by dihydroxy-acid dehydratase: ilvD.
(10) (S)-3-Methyl-2-oxopentanoic acid <=> L-Isoleucine. L-Isoleucine + 2-Oxoglutarate <=> (S)-3-Methyl-2-oxopentanoic acid + L-Glutamate (R02199, EC 2.6.1.42). Catalysed by branched-chain amino acid aminotransferase: ilvE.

[Histidine biosynthesis, PRPP => histidine (module M00026, complete in this genome)]
(1) 5-Phospho-alpha-D-ribose 1-diphosphate <=> 1-(5-Phospho-D-ribosyl)-ATP. 1-(5-Phospho-D-ribosyl)-ATP + Diphosphate <=> ATP + 5-Phospho-alpha-D-ribose 1-diphosphate (R01071, EC 2.4.2.17). Catalysed by ATP phosphoribosyltransferase: hisG (CH54_978).
(2) 1-(5-Phospho-D-ribosyl)-ATP <=> Phosphoribosyl-AMP. 1-(5-Phospho-D-ribosyl)-ATP + H2O <=> Phosphoribosyl-AMP + Diphosphate (R04035, EC 3.6.1.31). Catalysed by phosphoribosyl-AMP cyclohydrolase / phosphoribosyl-ATP pyrophosphohydrolase: hisE (CH54_985).
(3) Phosphoribosyl-AMP <=> 5-(5-Phospho-D-ribosylaminoformimino)-1-(5-phosphoribosyl)-imidazole-4-carboxamide. Phosphoribosyl-AMP + H2O <=> 5-(5-Phospho-D-ribosylaminoformimino)-1-(5-phosphoribosyl)-imidazole-4-carboxamide (R04037, EC 3.5.4.19). Catalysed by phosphoribosyl-AMP cyclohydrolase / phosphoribosyl-ATP pyrophosphohydrolase: hisE.
(4) 5-(5-Phospho-D-ribosylaminoformimino)-1-(5-phosphoribosyl)-imidazole-4-carboxamide <=> N-(5'-Phospho-D-1'-ribulosylformimino)-5-amino-1-(5''-phospho-D-ribosyl)-4-imidazolecarboxamide (R04640, EC 5.3.1.16). Catalysed by phosphoribosylformimino-5-aminoimidazole carboxamide ribotide isomerase: hisA (CH54_983).
(5) N-(5'-Phospho-D-1'-ribulosylformimino)-5-amino-1-(5''-phospho-D-ribosyl)-4-imidazolecarboxamide <=> D-erythro-1-(Imidazol-4-yl)glycerol 3-phosphate. N-(5'-Phospho-D-1'-ribulosylformimino)-5-amino-1-(5''-phospho-D-ribosyl)-4-imidazolecarboxamide + L-Glutamine <=> D-erythro-1-(Imidazol-4-yl)glycerol 3-phosphate + 1-(5'-Phosphoribosyl)-5-amino-4-imidazolecarboxamide + L-Glutamate (R04558, EC 4.3.2.10). Catalysed by imidazole glycerol-phosphate synthase subunit HisF: hisF (CH54_984); imidazole glycerol-phosphate synthase subunit HisH: hisH (CH54_982).
(6) D-erythro-1-(Imidazol-4-yl)glycerol 3-phosphate <=> 3-(Imidazol-4-yl)-2-oxopropyl phosphate. D-erythro-1-(Imidazol-4-yl)glycerol 3-phosphate <=> 3-(Imidazol-4-yl)-2-oxopropyl phosphate + H2O (R03457, EC 4.2.1.19). Catalysed by imidazoleglycerol-phosphate dehydratase / histidinol-phosphatase: hisB (CH54_981).
(7) 3-(Imidazol-4-yl)-2-oxopropyl phosphate <=> L-Histidinol phosphate. L-Histidinol phosphate + 2-Oxoglutarate <=> 3-(Imidazol-4-yl)-2-oxopropyl phosphate + L-Glutamate (R03243, EC 2.6.1.9). Catalysed by histidinol-phosphate aminotransferase: hisC (CH54_424), hisC (CH54_980).
(8) L-Histidinol phosphate <=> L-Histidinol. L-Histidinol phosphate + H2O <=> L-Histidinol + Orthophosphate (R03013, EC 3.1.3.15). Catalysed by imidazoleglycerol-phosphate dehydratase / histidinol-phosphatase: hisB.
(9) L-Histidinol <=> L-Histidinal. L-Histidinol + NAD+ <=> L-Histidinal + NADH + H+ (R03012, EC 1.1.1.23). Catalysed by histidinol dehydrogenase: hisD (CH54_979).
(10) L-Histidinal <=> L-Histidine. L-Histidinal + H2O + NAD+ <=> L-Histidine + NADH + H+ (R01163, EC 1.1.1.23). Catalysed by histidinol dehydrogenase: hisD.

[Riboflavin biosynthesis, plants and bacteria, GTP => riboflavin/FMN/FAD (module M00125, complete in this genome)]
(1) GTP <=> 2,5-Diamino-6-(5-phospho-D-ribosylamino)pyrimidin-4(3H)-one. GTP + 4 H2O <=> Formate + 2,5-Diamino-6-(5-phospho-D-ribosylamino)pyrimidin-4(3H)-one + 2 Orthophosphate (R00425, EC 3.5.4.25). Catalysed by GTP cyclohydrolase II: ribA (CH54_492).
(2) 2,5-Diamino-6-(5-phospho-D-ribosylamino)pyrimidin-4(3H)-one <=> 5-Amino-6-(5'-phosphoribosylamino)uracil. 2,5-Diamino-6-(5-phospho-D-ribosylamino)pyrimidin-4(3H)-one + H2O <=> 5-Amino-6-(5'-phosphoribosylamino)uracil + Ammonia (R03459, EC 3.5.4.26). Catalysed by diaminohydroxyphosphoribosylaminopyrimidine deaminase / 5-amino-6-(5-phosphoribosylamino)uracil reductase: ribD (CH54_3663).
(3) 5-Amino-6-(5'-phosphoribosylamino)uracil <=> 5-Amino-6-(5'-phospho-D-ribitylamino)uracil. 5-Amino-6-(5'-phospho-D-ribitylamino)uracil + NADP+ <=> 5-Amino-6-(5'-phosphoribosylamino)uracil + NADPH + H+ (R03458, EC 1.1.1.193). Catalysed by diaminohydroxyphosphoribosylaminopyrimidine deaminase / 5-amino-6-(5-phosphoribosylamino)uracil reductase: ribD.
(4) 5-Amino-6-(5'-phospho-D-ribitylamino)uracil <=> 5-Amino-6-(1-D-ribitylamino)uracil. 5-Amino-6-(5'-phospho-D-ribitylamino)uracil + H2O <=> 5-Amino-6-(1-D-ribitylamino)uracil + Orthophosphate (R07280, EC 3.1.3.104). Catalysed by FMN hydrolase / 5-amino-6-(5-phospho-D-ribitylamino)uracil phosphatase: CH54_2779.
(5) New starting compound: D-Ribulose 5-phosphate <=> L-3,4-Dihydroxybutan-2-one 4-phosphate. D-Ribulose 5-phosphate <=> L-3,4-Dihydroxybutan-2-one 4-phosphate + Formate (R07281, EC 4.1.99.12). Catalysed by 3,4-dihydroxy 2-butanone 4-phosphate synthase: ribB (CH54_3117).
(6) 5-Amino-6-(1-D-ribitylamino)uracil + L-3,4-Dihydroxybutan-2-one 4-phosphate <=> 6,7-Dimethyl-8-(D-ribityl)lumazine. 5-Amino-6-(1-D-ribitylamino)uracil + L-3,4-Dihydroxybutan-2-one 4-phosphate <=> 6,7-Dimethyl-8-(D-ribityl)lumazine + 2 H2O + Orthophosphate (R04457, EC 2.5.1.78). Catalysed by 6,7-dimethyl-8-ribityllumazine synthase: ribH (CH54_3664).
(7) 6,7-Dimethyl-8-(D-ribityl)lumazine <=> Riboflavin. 2 6,7-Dimethyl-8-(D-ribityl)lumazine <=> Riboflavin + 5-Amino-6-(1-D-ribitylamino)uracil (R00066, EC 2.5.1.9). Catalysed by riboflavin synthase: ribE (CH54_296).
(8) Riboflavin <=> FMN. ATP + Riboflavin <=> ADP + FMN (R00549, EC 2.7.1.26). Catalysed by riboflavin kinase / FMN adenylyltransferase: ribF (CH54_1833).
(9) FMN <=> FAD. ATP + FMN <=> Diphosphate + FAD (R00161, EC 2.7.7.2). Catalysed by riboflavin kinase / FMN adenylyltransferase: ribF.

[Menaquinone biosynthesis, chorismate (+ polyprenyl-PP) => menaquinol (module M00116, complete in this genome)]
(1) Chorismate <=> Isochorismate (R01717, EC 5.4.4.2). Catalysed by isochorismate synthase: CH54_3171; menaquinone-specific isochorismate synthase: CH54_3950.
(2) Isochorismate <=> 2-Succinyl-5-enolpyruvyl-6-hydroxy-3-cyclohexene-1-carboxylate. Isochorismate + 2-Oxoglutarate <=> 2-Succinyl-5-enolpyruvyl-6-hydroxy-3-cyclohexene-1-carboxylate + CO2 (R08165, EC 2.2.1.9). Catalysed by 2-succinyl-5-enolpyruvyl-6-hydroxy-3-cyclohexene-1-carboxylate synthase: menD (CH54_3951).
(3) 2-Succinyl-5-enolpyruvyl-6-hydroxy-3-cyclohexene-1-carboxylate <=> (1R,6R)-6-Hydroxy-2-succinylcyclohexa-2,4-diene-1-carboxylate. 2-Succinyl-5-enolpyruvyl-6-hydroxy-3-cyclohexene-1-carboxylate <=> (1R,6R)-6-Hydroxy-2-succinylcyclohexa-2,4-diene-1-carboxylate + Pyruvate (R08166, EC 4.2.99.20). Catalysed by 2-succinyl-6-hydroxy-2,4-cyclohexadiene-1-carboxylate synthase: menH (CH54_3952).
(4) (1R,6R)-6-Hydroxy-2-succinylcyclohexa-2,4-diene-1-carboxylate <=> 2-Succinylbenzoate. 2-Succinylbenzoate + H2O <=> (1R,6R)-6-Hydroxy-2-succinylcyclohexa-2,4-diene-1-carboxylate (R04031, EC 4.2.1.113). Catalysed by o-succinylbenzoate synthase: menC (CH54_3954).
(5) 2-Succinylbenzoate <=> 2-Succinylbenzoyl-CoA. ATP + 2-Succinylbenzoate + CoA <=> AMP + Diphosphate + 2-Succinylbenzoyl-CoA (R04030, EC 6.2.1.26). Catalysed by o-succinylbenzoate---CoA ligase: menE (CH54_3955).
(6) 2-Succinylbenzoyl-CoA <=> 1,4-Dihydroxy-2-naphthoyl-CoA. 2-Succinylbenzoyl-CoA <=> 1,4-Dihydroxy-2-naphthoyl-CoA + H2O (R07263, EC 4.1.3.36). Catalysed by naphthoate synthase: menB (CH54_3953).
(7) 1,4-Dihydroxy-2-naphthoyl-CoA <=> 1,4-Dihydroxy-2-naphthoate. 1,4-Dihydroxy-2-naphthoyl-CoA + H2O <=> 1,4-Dihydroxy-2-naphthoate + CoA (R07262, EC 3.1.2.28). Catalysed by 1,4-dihydroxy-2-naphthoyl-CoA hydrolase: CH54_282.
(8) 1,4-Dihydroxy-2-naphthoate + all-trans-Polyprenyl diphosphate <=> Demethylmenaquinol. all-trans-Polyprenyl diphosphate + 1,4-Dihydroxy-2-naphthoate <=> Demethylmenaquinol + Diphosphate + CO2 (R10757, EC 2.5.1.74). Catalysed by 1,4-dihydroxy-2-naphthoate polyprenyltransferase: menA (CH54_2684).
(9) Demethylmenaquinol <=> Menaquinol. Demethylmenaquinol + S-Adenosyl-L-methionine <=> Menaquinol + S-Adenosyl-L-homocysteine (R09736, EC 2.1.1.163). Catalysed by demethylmenaquinone methyltransferase / 2-methoxy-6-polyprenyl-1,4-benzoquinol methylase: CH54_2840.

[Ubiquinone biosynthesis, prokaryotes, chorismate (+ polyprenyl-PP) => ubiquinol (module M00117, complete in this genome)]
(1) Chorismate <=> 4-Hydroxybenzoate. 4-Hydroxybenzoate + Pyruvate <=> Chorismate (R01302, EC 4.1.3.40). Catalysed by chorismate lyase: CH54_2924.
(2) 4-Hydroxybenzoate + all-trans-Polyprenyl diphosphate <=> 4-Hydroxy-3-polyprenylbenzoate. all-trans-Polyprenyl diphosphate + 4-Hydroxybenzoate <=> 4-Hydroxy-3-polyprenylbenzoate + Diphosphate (R05000, EC 2.5.1.39). Catalysed by 4-hydroxybenzoate polyprenyltransferase: ubiA (CH54_2925).
(3) 4-Hydroxy-3-polyprenylbenzoate <=> 2-Polyprenylphenol. 2-Polyprenylphenol + CO2 <=> 4-Hydroxy-3-polyprenylbenzoate (R04985, EC 4.1.1.98). Catalysed by 4-hydroxy-3-polyprenylbenzoate decarboxylase: CH54_2849; flavin prenyltransferase: CH54_3900.
(4) 2-Polyprenylphenol <=> 2-Polyprenyl-6-hydroxyphenol. 2-Polyprenylphenol + NADPH + H+ + Oxygen <=> 2-Polyprenyl-6-hydroxyphenol + NADP+ + H2O (R08768, EC 1.14.13.240). Catalysed by 2-polyprenylphenol 6-hydroxylase: CH54_3405.
(5) 2-Polyprenyl-6-hydroxyphenol <=> 2-Polyprenyl-6-methoxyphenol. 2-Polyprenyl-6-hydroxyphenol + S-Adenosyl-L-methionine <=> 2-Polyprenyl-6-methoxyphenol + S-Adenosyl-L-homocysteine (R08769, EC 2.1.1.222). Catalysed by 2-polyprenyl-6-hydroxyphenyl methylase / 3-demethylubiquinone-9 3-methyltransferase: ubiG (CH54_3964).
(6) 2-Polyprenyl-6-methoxyphenol <=> 2-Methoxy-6-all-trans-polyprenyl-1,4-benzoquinol. 2-Polyprenyl-6-methoxyphenol + Oxygen <=> 2-Methoxy-6-all-trans-polyprenyl-1,4-benzoquinol + H2O (R12658, EC 1.14.13.-). Catalysed by 2-octaprenyl-6-methoxyphenol hydroxylase: ubiH (CH54_3404).
(7) 2-Methoxy-6-all-trans-polyprenyl-1,4-benzoquinol <=> 5-Methoxy-2-methyl-3-(all-trans-polyprenyl)benzene-1,4-diol. S-Adenosyl-L-methionine + 2-Methoxy-6-all-trans-polyprenyl-1,4-benzoquinol <=> S-Adenosyl-L-homocysteine + 5-Methoxy-2-methyl-3-(all-trans-polyprenyl)benzene-1,4-diol (R09737, EC 2.1.1.201). Catalysed by demethylmenaquinone methyltransferase / 2-methoxy-6-polyprenyl-1,4-benzoquinol methylase: CH54_2840.
(8) 5-Methoxy-2-methyl-3-(all-trans-polyprenyl)benzene-1,4-diol <=> 3-Demethylubiquinol. 5-Methoxy-2-methyl-3-(all-trans-polyprenyl)benzene-1,4-diol + Reduced acceptor + Oxygen <=> 3-Demethylubiquinol + Acceptor + H2O (R12067, EC 1.14.99.60). Catalysed by 3-demethoxyubiquinol 3-hydroxylase: CH54_1195.
(9) 3-Demethylubiquinol <=> Ubiquinol. S-Adenosyl-L-methionine + 3-Demethylubiquinol <=> S-Adenosyl-L-homocysteine + Ubiquinol (R12657, EC 2.1.1.64). Catalysed by 2-polyprenyl-6-hydroxyphenyl methylase / 3-demethylubiquinone-9 3-methyltransferase: ubiG.

[Siroheme biosynthesis, glutamyl-tRNA => siroheme (module M00846, complete in this genome)]
(1) L-Glutamyl-tRNA(Glu) <=> (S)-4-Amino-5-oxopentanoate. Reaction R04109 (hemA), as in step 2 of module M00121.
(2) (S)-4-Amino-5-oxopentanoate <=> 5-Aminolevulinate. Reaction R02272 (hemL), as in step 3 of module M00121.
(3) 5-Aminolevulinate <=> Porphobilinogen. Reaction R00036 (CH54_2847), as in step 4 of module M00121.
(4) Porphobilinogen <=> Hydroxymethylbilane. Reaction R00084 (hemC), as in step 5 of module M00121.
(5) Hydroxymethylbilane <=> Uroporphyrinogen III. Reaction R03165 (CH54_2771), as in step 6 of module M00121.
(6) Uroporphyrinogen III <=> Precorrin 2. 2 S-Adenosyl-L-methionine + Uroporphyrinogen III <=> 2 S-Adenosyl-L-homocysteine + Precorrin 2 (R03194, EC 2.1.1.107). Catalysed by uroporphyrin-III C-methyltransferase / precorrin-2 dehydrogenase / sirohydrochlorin ferrochelatase: cobA (CH54_1695), cobA (CH54_2299); uroporphyrin-III C-methyltransferase: cobA (CH54_961); uroporphyrin-III C-methyltransferase: CH54_2770.
(7) Precorrin 2 <=> Sirohydrochlorin. Precorrin 2 + NAD+ <=> Sirohydrochlorin + NADH + H+ (R03947, EC 1.3.1.76). Catalysed by uroporphyrin-III C-methyltransferase / precorrin-2 dehydrogenase / sirohydrochlorin ferrochelatase: cobA.
(8) Sirohydrochlorin <=> Siroheme. Siroheme + 2 H+ <=> Fe2+ + Sirohydrochlorin (R02864, EC 4.99.1.4). Catalysed by uroporphyrin-III C-methyltransferase / precorrin-2 dehydrogenase / sirohydrochlorin ferrochelatase: cobA.

[Ubiquinone biosynthesis, O2-independent, prokaryotes, chorismate (+ polyprenyl-PP) => ubiquinol (module M00989, complete in this genome)]
(1) Chorismate <=> 4-Hydroxybenzoate. Reaction R01302 (CH54_2924), as in step 1 of module M00117.
(2) 4-Hydroxybenzoate + all-trans-Polyprenyl diphosphate <=> 4-Hydroxy-3-polyprenylbenzoate. Reaction R05000 (ubiA), as in step 2 of module M00117.
(3) 4-Hydroxy-3-polyprenylbenzoate <=> 2-Polyprenylphenol. Reaction R04985 (CH54_2849, CH54_3900), as in step 3 of module M00117.
(4) 2-Polyprenylphenol <=> 2-Polyprenyl-6-hydroxyphenol. 2-Polyprenylphenol + Prephenate + Acceptor <=> 2-Polyprenyl-6-hydroxyphenol + Phenylpyruvate + CO2 + Reduced acceptor (R13439, EC 1.97.1.15). Catalysed by 2-(all-trans-polyprenyl)phenol 6-hydroxylase (prephenate) UbiU: CH54_1969; 2-(all-trans-polyprenyl)phenol 6-hydroxylase (prephenate) UbiV: CH54_1970.
(5) 2-Polyprenyl-6-hydroxyphenol <=> 2-Polyprenyl-6-methoxyphenol. Reaction R08769 (ubiG), as in step 5 of module M00117.
(6) 2-Polyprenyl-6-methoxyphenol <=> 2-Methoxy-6-all-trans-polyprenyl-1,4-benzoquinol. 2-Polyprenyl-6-methoxyphenol + Prephenate + Acceptor <=> 2-Methoxy-6-all-trans-polyprenyl-1,4-benzoquinol + Phenylpyruvate + CO2 + Reduced acceptor (R13440, EC 1.97.1.15). Catalysed by 2-(all-trans-polyprenyl)phenol 6-hydroxylase (prephenate) UbiU: CH54_1969; 2-(all-trans-polyprenyl)phenol 6-hydroxylase (prephenate) UbiV: CH54_1970.
(7) 2-Methoxy-6-all-trans-polyprenyl-1,4-benzoquinol <=> 5-Methoxy-2-methyl-3-(all-trans-polyprenyl)benzene-1,4-diol. Reaction R09737 (CH54_2840), as in step 7 of module M00117.
(8) 5-Methoxy-2-methyl-3-(all-trans-polyprenyl)benzene-1,4-diol <=> 3-Demethylubiquinol. 5-Methoxy-2-methyl-3-(all-trans-polyprenyl)benzene-1,4-diol + Prephenate + Acceptor <=> 3-Demethylubiquinol + Phenylpyruvate + CO2 + Reduced acceptor (R13441, EC 1.97.1.15). Catalysed by 2-(all-trans-polyprenyl)phenol 6-hydroxylase (prephenate) UbiU: CH54_1969; 2-(all-trans-polyprenyl)phenol 6-hydroxylase (prephenate) UbiV: CH54_1970.
(9) 3-Demethylubiquinol <=> Ubiquinol. Reaction R12657 (ubiG), as in step 9 of module M00117.

[Shikimate pathway, phosphoenolpyruvate + erythrose-4P => chorismate (module M00022, complete in this genome)]
(1) Phosphoenolpyruvate + D-Erythrose 4-phosphate <=> 2-Dehydro-3-deoxy-D-arabino-heptonate 7-phosphate. Phosphoenolpyruvate + D-Erythrose 4-phosphate + H2O <=> 2-Dehydro-3-deoxy-D-arabino-heptonate 7-phosphate + Orthophosphate (R01826, EC 2.5.1.54). Catalysed by 3-deoxy-7-phosphoheptulonate synthase: CH54_1124, CH54_1607, CH54_277.
(2) 2-Dehydro-3-deoxy-D-arabino-heptonate 7-phosphate <=> 3-Dehydroquinate. 2-Dehydro-3-deoxy-D-arabino-heptonate 7-phosphate <=> 3-Dehydroquinate + Orthophosphate (R03083, EC 4.2.3.4). Catalysed by 3-dehydroquinate synthase: aroB (CH54_2305).
(3) 3-Dehydroquinate <=> 3-Dehydroshikimate. 3-Dehydroquinate <=> 3-Dehydroshikimate + H2O (R03084, EC 4.2.1.10). Catalysed by 3-dehydroquinate dehydratase II: aroQ (CH54_2965).
(4) 3-Dehydroshikimate <=> Shikimate. Shikimate + NADP+ <=> 3-Dehydroshikimate + NADPH + H+ (R02413, EC 1.1.1.25). Catalysed by shikimate dehydrogenase: aroE (CH54_2214), CH54_93.
(5) Shikimate <=> Shikimate 3-phosphate. ATP + Shikimate <=> ADP + Shikimate 3-phosphate (R02412, EC 2.7.1.71). Catalysed by shikimate kinase: CH54_2306, CH54_3636.
(6) Shikimate 3-phosphate <=> 5-O-(1-Carboxyvinyl)-3-phosphoshikimate. Phosphoenolpyruvate + Shikimate 3-phosphate <=> Orthophosphate + 5-O-(1-Carboxyvinyl)-3-phosphoshikimate (R03460, EC 2.5.1.19). Catalysed by 3-phosphoshikimate 1-carboxyvinyltransferase: aroA (CH54_4093).
(7) 5-O-(1-Carboxyvinyl)-3-phosphoshikimate <=> Chorismate. 5-O-(1-Carboxyvinyl)-3-phosphoshikimate <=> Chorismate + Orthophosphate (R01714, EC 4.2.3.5). Catalysed by chorismate synthase: aroC (CH54_3863).

[Tryptophan biosynthesis, chorismate => tryptophan (module M00023, complete in this genome)]
(1) Chorismate <=> Anthranilate. Chorismate + Ammonia <=> Anthranilate + Pyruvate + H2O (R00985, EC 4.1.3.27). Catalysed by anthranilate synthase component I: trpE (CH54_525); anthranilate synthase component II: CH54_526. Alternatively: Chorismate + L-Glutamine <=> Anthranilate + Pyruvate + L-Glutamate (R00986, EC 4.1.3.27). Catalysed by anthranilate synthase component I: trpE; anthranilate synthase component II: CH54_526.
(2) Anthranilate <=> N-(5-Phospho-D-ribosyl)anthranilate. N-(5-Phospho-D-ribosyl)anthranilate + Diphosphate <=> Anthranilate + 5-Phospho-alpha-D-ribose 1-diphosphate (R01073, EC 2.4.2.18). Catalysed by anthranilate phosphoribosyltransferase: trpD (CH54_527).
(3) N-(5-Phospho-D-ribosyl)anthranilate <=> 1-(2-Carboxyphenylamino)-1-deoxy-D-ribulose 5-phosphate (R03509, EC 5.3.1.24). Catalysed by indole-3-glycerol phosphate synthase / phosphoribosylanthranilate isomerase: CH54_528.
(4) 1-(2-Carboxyphenylamino)-1-deoxy-D-ribulose 5-phosphate <=> Indoleglycerol phosphate. 1-(2-Carboxyphenylamino)-1-deoxy-D-ribulose 5-phosphate <=> Indoleglycerol phosphate + CO2 + H2O (R03508, EC 4.1.1.48). Catalysed by indole-3-glycerol phosphate synthase / phosphoribosylanthranilate isomerase: CH54_528.
(5) Indoleglycerol phosphate <=> L-Tryptophan. L-Serine + Indoleglycerol phosphate <=> L-Tryptophan + D-Glyceraldehyde 3-phosphate + H2O (R02722, EC 4.2.1.20). Catalysed by tryptophan synthase alpha chain: trpA (CH54_530); tryptophan synthase beta chain: trpB (CH54_529).

[Glyoxylate cycle (module M00012, complete in this genome)]
(1) Acetyl-CoA + Oxaloacetate <=> Citrate. Citrate + CoA <=> Acetyl-CoA + H2O + Oxaloacetate (R00351, EC 2.3.3.1). Catalysed by citrate synthase: gltA (CH54_1152).
(2) Citrate <=> cis-Aconitate. Citrate <=> cis-Aconitate + H2O (R01325, EC 4.2.1.3). Catalysed by aconitate hydratase: acnA (CH54_493); aconitate hydratase 2 / 2-methylisocitrate dehydratase: acnB (CH54_1750).
(3) cis-Aconitate <=> Isocitrate. Isocitrate <=> cis-Aconitate + H2O (R01900, EC 4.2.1.3). Catalysed by aconitate hydratase: acnA; aconitate hydratase 2 / 2-methylisocitrate dehydratase: acnB.
(4) Isocitrate <=> Glyoxylate. Isocitrate <=> Succinate + Glyoxylate (R00479, EC 4.1.3.1). Catalysed by isocitrate/methylisocitrate lyase: aceA (CH54_2906).
(5) Acetyl-CoA + Glyoxylate <=> (S)-Malate. (S)-Malate + CoA <=> Acetyl-CoA + H2O + Glyoxylate (R00472, EC 2.3.3.9). Catalysed by malate synthase: aceB (CH54_2905).
(6) (S)-Malate <=> Oxaloacetate. (S)-Malate + NAD+ <=> Oxaloacetate + NADH + H+ (R00342, EC 1.1.1.37). Catalysed by malate dehydrogenase: mdh (CH54_2000).

[Threonine biosynthesis, aspartate => homoserine => threonine (module M00018, complete in this genome)]
(1) L-Aspartate <=> 4-Phospho-L-aspartate. ATP + L-Aspartate <=> ADP + 4-Phospho-L-aspartate (R00480, EC 2.7.2.4). Catalysed by aspartate kinase: CH54_2913; bifunctional aspartokinase / homoserine dehydrogenase 1: CH54_1848; bifunctional aspartokinase / homoserine dehydrogenase 2: CH54_2693.
(2) 4-Phospho-L-aspartate <=> L-Aspartate 4-semialdehyde. L-Aspartate 4-semialdehyde + Orthophosphate + NADP+ <=> 4-Phospho-L-aspartate + NADPH + H+ (R02291, EC 1.2.1.11). Catalysed by aspartate-semialdehyde dehydrogenase: asd (CH54_2356).
(3) L-Aspartate 4-semialdehyde <=> L-Homoserine. L-Homoserine + NAD+ <=> L-Aspartate 4-semialdehyde + NADH + H+ (R01773, EC 1.1.1.3). Catalysed by bifunctional aspartokinase / homoserine dehydrogenase 1: CH54_1848; bifunctional aspartokinase / homoserine dehydrogenase 2: CH54_2693. Alternatively: L-Homoserine + NADP+ <=> L-Aspartate 4-semialdehyde + NADPH + H+ (R01775, EC 1.1.1.3). Catalysed by bifunctional aspartokinase / homoserine dehydrogenase 1: CH54_1848; bifunctional aspartokinase / homoserine dehydrogenase 2: CH54_2693.
(4) L-Homoserine <=> O-Phospho-L-homoserine. ATP + L-Homoserine <=> ADP + O-Phospho-L-homoserine (R01771, EC 2.7.1.39). Catalysed by homoserine kinase: thrB (CH54_1847).
(5) O-Phospho-L-homoserine <=> L-Threonine. O-Phospho-L-homoserine + H2O <=> L-Threonine + Orthophosphate (R01466, EC 4.2.3.1). Catalysed by threonine synthase: thrC (CH54_1846).

[Pantothenate biosynthesis, valine/L-aspartate => pantothenate (module M00119, complete in this genome)]
(1) L-Valine <=> 3-Methyl-2-oxobutanoic acid. Reaction R01214 (ilvE), as in step 5 of module M00019.
(2) 3-Methyl-2-oxobutanoic acid <=> 2-Dehydropantoate. 5,10-Methylenetetrahydrofolate + 3-Methyl-2-oxobutanoic acid + H2O <=> Tetrahydrofolate + 2-Dehydropantoate (R01226, EC 2.1.2.11). Catalysed by 3-methyl-2-oxobutanoate hydroxymethyltransferase: panB (CH54_1732).
(3) 2-Dehydropantoate <=> (R)-Pantoate. (R)-Pantoate + NADP+ <=> 2-Dehydropantoate + NADPH + H+ (R02472, EC 1.1.1.169). Catalysed by 2-dehydropantoate 2-reductase: CH54_3673.
(4) New starting compound: L-Aspartate <=> beta-Alanine. L-Aspartate <=> beta-Alanine + CO2 (R00489, EC 4.1.1.11, 4.1.1.15). Catalysed by aspartate 1-decarboxylase: panD (CH54_1734); glutamate decarboxylase: CH54_3092.
(5) (R)-Pantoate + beta-Alanine <=> Pantothenate. ATP + (R)-Pantoate + beta-Alanine <=> AMP + Diphosphate + Pantothenate (R02473, EC 6.3.2.1). Catalysed by pantoate--beta-alanine ligase: panC (CH54_1733).

[Leucine biosynthesis, 2-oxoisovalerate => 2-oxoisocaproate (module M00432, complete in this genome)]
(1) 3-Methyl-2-oxobutanoic acid + Acetyl-CoA <=> alpha-Isopropylmalate. alpha-Isopropylmalate + CoA <=> Acetyl-CoA + 3-Methyl-2-oxobutanoic acid + H2O (R01213, EC 2.3.3.13). Catalysed by 2-isopropylmalate synthase: leuA (CH54_1796).
(2) alpha-Isopropylmalate <=> (2R,3S)-3-Isopropylmalate. alpha-Isopropylmalate <=> 2-Isopropylmaleate + H2O (R03968, EC 4.2.1.33). Catalysed by 3-isopropylmalate/(R)-2-methylmalate dehydratase large subunit: leuC (CH54_1798); 3-isopropylmalate/(R)-2-methylmalate dehydratase small subunit: leuD (CH54_1799). Then: (2R,3S)-3-Isopropylmalate <=> 2-Isopropylmaleate + H2O (R04001, EC 4.2.1.33). Catalysed by 3-isopropylmalate/(R)-2-methylmalate dehydratase large subunit: leuC; 3-isopropylmalate/(R)-2-methylmalate dehydratase small subunit: leuD.
(3) (2R,3S)-3-Isopropylmalate => 4-Methyl-2-oxopentanoate. (2R,3S)-3-Isopropylmalate + NAD+ <=> (2S)-2-Isopropyl-3-oxosuccinate + NADH + H+ (R04426, EC 1.1.1.85). Catalysed by 3-isopropylmalate dehydrogenase: leuB (CH54_1797). Then: 4-Methyl-2-oxopentanoate + CO2 <=> (2S)-2-Isopropyl-3-oxosuccinate (R01652). Non-enzymatic.
